One subsystem of Anabaena_sp__PCC_7108_net_KBase_model (jackmeersman/ComputationalBiologyResearch), a genome-scale metabolic model of Anabaena sp. PCC 7108: 6 reactions and 3 genes.
The model file names no subsystems; reactions are grouped by the subsystem or pathway that their identifiers have in BiGG, VMH, KEGG or MetaCyc, so a group may be only a fragment of its pathway.

1. Hydorogen-peroxide:hydrogen-peroxide oxidoreductase, EC 1.11.1.21, 1.11.1.6
   4 O2 + 2 3-Hydroxyanthranilate <=> 2 H2O2 + 2 H+ + 2 O2- + Cinnavalininate  (cytosol_0)
   Genes: kb|g.32082.CDS.5363

2. 5-Hydroxykynurenamine decarboxy-lyase, EC 4.1.1.28
   CO2 + 5-Hydroxykynurenamine <=> H+ + 5-Hydroxykynurenine  (cytosol_0)
   Genes: kb|g.32082.CDS.2106

3. L-Tryptophan decarboxy-lyase, EC 4.1.1.105, 4.1.1.28
   L-Tryptophan + H+ => CO2 + Tryptamine  (cytosol_0)
   Genes: kb|g.32082.CDS.2106

4. rxn03366, EC 1.2.1.-
   H2O + NADP + 5-(2'-Formylethyl)-4,6-dihydroxypicolinate <=> NADPH + 2 H+ + 5-(2'-Carboxyethyl)-4,6-dihydroxypicolinate  (cytosol_0)
   Genes: kb|g.32082.CDS.2730

5. rxn03365, EC 1.2.1.-
   H2O + NAD + 5-(2'-Formylethyl)-4,6-dihydroxypicolinate <=> NADH + 2 H+ + 5-(2'-Carboxyethyl)-4,6-dihydroxypicolinate  (cytosol_0)
   Genes: kb|g.32082.CDS.2730

6. 5-Hydroxy-L-tryptophan decarboxy-lyase, EC 4.1.1.28
   H+ + 5-Hydroxy-L-tryptophan <=> CO2 + Serotonin  (cytosol_0)
   Genes: kb|g.32082.CDS.2106

Subsystem: Tryptophan metabolism